Pathway: Vancomycin resistance - Bacillus mycoides KBAB4
KEGG pathway bwe01502
Organism: Bacillus mycoides KBAB4 (Prokaryotes > Bacteria > Bacilli > Bacillus)
Derived from the reference map by orthology, which does not show that the pathway is active here.
Class: Human Diseases > Drug resistance: antimicrobial

Interactions and regulation (reference wiring, genes placed by orthology)
* Vancomycin is linked to BcerKBAB4_2423 [vanSB]/BcerKBAB4_5470 [vanSB] (relation type not given).
* BcerKBAB4_2423 [vanSB]/BcerKBAB4_5470 [vanSB] activates BcerKBAB4_5471 [vanRB]/BcerKBAB4_2424 [vanRB]/BcerKBAB4_4859 [vanRB] by phosphorylation.
* BcerKBAB4_5471 [vanRB]/BcerKBAB4_2424 [vanRB]/BcerKBAB4_4859 [vanRB] induces expression of BcerKBAB4_4690 [vanY] group (BcerKBAB4_4690 [vanY], BcerKBAB4_3005 [vanY], BcerKBAB4_4342 [vanY], BcerKBAB4_3126 [vanY], BcerKBAB4_1919 [vanY]).

Genes
* BcerKBAB4_2423: histidine kinase [K18345; EC 2.7.13.3]
* BcerKBAB4_5470: histidine kinase [K18345; EC 2.7.13.3]
* BcerKBAB4_5471: two component transcriptional regulator, winged helix family [K18344]
* BcerKBAB4_2424: two component transcriptional regulator, winged helix family [K18344]
* BcerKBAB4_4859: two component transcriptional regulator, winged helix family [K18344]
* BcerKBAB4_0223: D-alanine--D-alanine ligase [K01921; EC 6.3.2.4]
* BcerKBAB4_2524: D-alanine--D-alanine ligase [K01921; EC 6.3.2.4]
* BcerKBAB4_0230: alanine racemase [K01775; EC 5.1.1.1]
* BcerKBAB4_2170: alanine racemase [K01775; EC 5.1.1.1]
* BcerKBAB4_1931: alanine racemase [K01775; EC 5.1.1.1]
* BcerKBAB4_0224: UDP-N-acetylmuramoylalanyl-D-glutamyl-2,6-diaminopimelate--D-alanyl-D-alanyl ligase [K01929; EC 6.3.2.10]
* BcerKBAB4_2019: UDP-N-acetylmuramoylalanyl-D-glutamyl-2,6-diaminopimelate--D-alanyl-D-alanyl ligase [K01929; EC 6.3.2.10]
* BcerKBAB4_3740: phospho-N-acetylmuramoyl-pentapeptide-transferase [K01000; EC 2.7.8.13]
* BcerKBAB4_4107: UDP-N-acetylglucosamine--N-acetylmuramyl-(pentapeptide) pyrophosphoryl-undecaprenol N-acetylglucosamine transferase [K02563; EC 2.4.1.227]
* BcerKBAB4_3517: Undecaprenyldiphospho-muramoylpentapeptide beta-N-acetylglucosaminyltransferase [K02563; EC 2.4.1.227]
* BcerKBAB4_3737: UDP-N-acetylglucosamine--N-acetylmuramyl-(pentapeptide) pyrophosphoryl-undecaprenol N-acetylglucosamine transferase [K02563; EC 2.4.1.227]
* BcerKBAB4_4690: Serine-type D-Ala-D-Ala carboxypeptidase [K07260; EC 3.4.17.14]
* BcerKBAB4_3005: peptidase M15B and M15C DD-carboxypeptidase VanY/endolysin [K07260; EC 3.4.17.14]
* BcerKBAB4_4342: peptidase M15B and M15C DD-carboxypeptidase VanY/endolysin [K07260; EC 3.4.17.14]
* BcerKBAB4_3126: peptidase M15B and M15C DD-carboxypeptidase VanY/endolysin [K07260; EC 3.4.17.14]
* BcerKBAB4_1919: peptidase M15B and M15C DD-carboxypeptidase VanY/endolysin [K07260; EC 3.4.17.14]
* BcerKBAB4_5507: VanW family protein [K18346]
